AGORA2 Escherichia coli O08: Benzoate degradation
Organism: Escherichia coli O08
3 reactions and 2 genes.

reaction | equation | compartment | EC | gene rule | PMID
3-oxoadipyl-CoA thiolase | CoA + 3-Oxoadipyl-CoA → Acetyl-CoA + Succinyl-CoA | cytosol | 2.3.1.174 | - | -
1,2-dihydrodihydroxybenzoate dehydrogenase | cis-1,2-dihydroxycyclohexa-3,5-diene-1-carboxylate + NAD+ → Catechol + CO2 + H+ + NADH | cytosol | 1.3.1.25 | WP_000347634.1 | -
benzoylformate carboxy-lyase | Benzoylformate + H+ ⇌ Benzaldehyde + CO2 | cytosol | - | C202_RS15520 | -

Genes: WP_000347634.1, C202_RS15520